Transport [erm, gm] in Saccharomyces cerevisiae S288C
Subsystem of The Consensus Genome-Scale Metabolic Model of Yeast (hongzhonglu/digital_cell_course), a genome-scale metabolic model of Saccharomyces cerevisiae S288C. It holds 33 reactions and 2 genes.

- diglyceride (1-16:0, 2-16:1) [endoplasmic reticulum membrane] <-> diglyceride (1-16:0, 2-16:1) [Golgi membrane]. diglyceride (1-16:0, 2-16:1) transport, ER membrane-Golgi membrane, no gene assigned.
- diglyceride (1-16:1, 2-16:1) [endoplasmic reticulum membrane] <-> diglyceride (1-16:1, 2-16:1) [Golgi membrane]. diglyceride (1-16:1, 2-16:1) transport, ER membrane-Golgi membrane, no gene assigned.
- diglyceride (1-18:0, 2-16:1) [endoplasmic reticulum membrane] <-> diglyceride (1-18:0, 2-16:1) [Golgi membrane]. diglyceride (1-18:0, 2-16:1) transport, ER membrane-Golgi membrane, no gene assigned.
- diglyceride (1-18:1, 2-16:1) [endoplasmic reticulum membrane] <-> diglyceride (1-18:1, 2-16:1) [Golgi membrane]. diglyceride (1-18:1, 2-16:1) transport, ER membrane-Golgi membrane, no gene assigned.
- diglyceride (1-16:0, 2-18:1) [endoplasmic reticulum membrane] <-> diglyceride (1-16:0, 2-18:1) [Golgi membrane]. diglyceride (1-16:0, 2-18:1) transport, ER membrane-Golgi membrane, no gene assigned.
- diglyceride (1-16:1, 2-18:1) [endoplasmic reticulum membrane] <-> diglyceride (1-16:1, 2-18:1) [Golgi membrane]. diglyceride (1-16:1, 2-18:1) transport, ER membrane-Golgi membrane, no gene assigned.
- diglyceride (1-18:0, 2-18:1) [endoplasmic reticulum membrane] <-> diglyceride (1-18:0, 2-18:1) [Golgi membrane]. diglyceride (1-18:0, 2-18:1) transport, ER membrane-Golgi membrane, no gene assigned.
- diglyceride (1-18:1, 2-18:1) [endoplasmic reticulum membrane] <-> diglyceride (1-18:1, 2-18:1) [Golgi membrane]. diglyceride (1-18:1, 2-18:1) transport, ER membrane-Golgi membrane, no gene assigned.
- phosphatidate (1-16:0, 2-16:1) [endoplasmic reticulum membrane] <-> phosphatidate (1-16:0, 2-16:1) [Golgi membrane]. phosphatidate (1-16:0, 2-16:1) transport, ER membrane-Golgi membrane, no gene assigned.
- phosphatidate (1-16:1, 2-16:1) [endoplasmic reticulum membrane] <-> phosphatidate (1-16:1, 2-16:1) [Golgi membrane]. phosphatidate (1-16:1, 2-16:1) transport, ER membrane-Golgi membrane, no gene assigned.
- phosphatidate (1-18:0, 2-16:1) [endoplasmic reticulum membrane] <-> phosphatidate (1-18:0, 2-16:1) [Golgi membrane]. phosphatidate (1-18:0, 2-16:1) transport, ER membrane-Golgi membrane, no gene assigned.
- phosphatidate (1-18:1, 2-16:1) [endoplasmic reticulum membrane] <-> phosphatidate (1-18:1, 2-16:1) [Golgi membrane]. phosphatidate (1-18:1, 2-16:1) transport, ER membrane-Golgi membrane, no gene assigned.
- phosphatidate (1-16:0, 2-18:1) [endoplasmic reticulum membrane] <-> phosphatidate (1-16:0, 2-18:1) [Golgi membrane]. phosphatidate (1-16:0, 2-18:1) transport, ER membrane-Golgi membrane, no gene assigned.
- phosphatidate (1-16:1, 2-18:1) [endoplasmic reticulum membrane] <-> phosphatidate (1-16:1, 2-18:1) [Golgi membrane]. phosphatidate (1-16:1, 2-18:1) transport, ER membrane-Golgi membrane, no gene assigned.
- phosphatidate (1-18:0, 2-18:1) [endoplasmic reticulum membrane] <-> phosphatidate (1-18:0, 2-18:1) [Golgi membrane]. phosphatidate (1-18:0, 2-18:1) transport, ER membrane-Golgi membrane, no gene assigned.
- phosphatidate (1-18:1, 2-18:1) [endoplasmic reticulum membrane] <-> phosphatidate (1-18:1, 2-18:1) [Golgi membrane]. phosphatidate (1-18:1, 2-18:1) transport, ER membrane-Golgi membrane, no gene assigned.
- 1-phosphatidyl-1D-myo-inositol (1-16:0, 2-16:1) [endoplasmic reticulum membrane] <-> 1-phosphatidyl-1D-myo-inositol (1-16:0, 2-16:1) [Golgi membrane]. 1-phosphatidyl-1D-myo-inositol (1-16:0, 2-16:1) transport, ER membrane-Golgi membrane, no gene assigned.
- 1-phosphatidyl-1D-myo-inositol (1-16:1, 2-16:1) [endoplasmic reticulum membrane] <-> 1-phosphatidyl-1D-myo-inositol (1-16:1, 2-16:1) [Golgi membrane]. 1-phosphatidyl-1D-myo-inositol (1-16:1, 2-16:1) transport, ER membrane-Golgi membrane, no gene assigned.
- 1-phosphatidyl-1D-myo-inositol (1-18:0, 2-16:1) [endoplasmic reticulum membrane] <-> 1-phosphatidyl-1D-myo-inositol (1-18:0, 2-16:1) [Golgi membrane]. 1-phosphatidyl-1D-myo-inositol (1-18:0, 2-16:1) transport, ER membrane-Golgi membrane, no gene assigned.
- 1-phosphatidyl-1D-myo-inositol (1-18:1, 2-16:1) [endoplasmic reticulum membrane] <-> 1-phosphatidyl-1D-myo-inositol (1-18:1, 2-16:1) [Golgi membrane]. 1-phosphatidyl-1D-myo-inositol (1-18:1, 2-16:1) transport, ER membrane-Golgi membrane, no gene assigned.
- 1-phosphatidyl-1D-myo-inositol (1-16:0, 2-18:1) [endoplasmic reticulum membrane] <-> 1-phosphatidyl-1D-myo-inositol (1-16:0, 2-18:1) [Golgi membrane]. 1-phosphatidyl-1D-myo-inositol (1-16:0, 2-18:1) transport, ER membrane-Golgi membrane, no gene assigned.
- 1-phosphatidyl-1D-myo-inositol (1-16:1, 2-18:1) [endoplasmic reticulum membrane] <-> 1-phosphatidyl-1D-myo-inositol (1-16:1, 2-18:1) [Golgi membrane]. 1-phosphatidyl-1D-myo-inositol (1-16:1, 2-18:1) transport, ER membrane-Golgi membrane, no gene assigned.
- 1-phosphatidyl-1D-myo-inositol (1-18:0, 2-18:1) [endoplasmic reticulum membrane] <-> 1-phosphatidyl-1D-myo-inositol (1-18:0, 2-18:1) [Golgi membrane]. 1-phosphatidyl-1D-myo-inositol (1-18:0, 2-18:1) transport, ER membrane-Golgi membrane, no gene assigned.
- 1-phosphatidyl-1D-myo-inositol (1-18:1, 2-18:1) [endoplasmic reticulum membrane] <-> 1-phosphatidyl-1D-myo-inositol (1-18:1, 2-18:1) [Golgi membrane]. 1-phosphatidyl-1D-myo-inositol (1-18:1, 2-18:1) transport, ER membrane-Golgi membrane, no gene assigned.
- phosphatidyl-L-serine (1-16:0, 2-16:1) [endoplasmic reticulum membrane] <-> phosphatidyl-L-serine (1-16:0, 2-16:1) [Golgi membrane]. phosphatidyl-L-serine (1-16:0, 2-16:1) transport, ER membrane-Golgi membrane, encoded by NEO1 or DNF3.
- phosphatidyl-L-serine (1-16:1, 2-16:1) [endoplasmic reticulum membrane] <-> phosphatidyl-L-serine (1-16:1, 2-16:1) [Golgi membrane]. phosphatidyl-L-serine (1-16:1, 2-16:1) transport, ER membrane-Golgi membrane, encoded by NEO1 or DNF3.
- phosphatidyl-L-serine (1-18:0, 2-16:1) [endoplasmic reticulum membrane] <-> phosphatidyl-L-serine (1-18:0, 2-16:1) [Golgi membrane]. phosphatidyl-L-serine (1-18:0, 2-16:1) transport, ER membrane-Golgi membrane, encoded by NEO1 or DNF3.
- phosphatidyl-L-serine (1-18:1, 2-16:1) [endoplasmic reticulum membrane] <-> phosphatidyl-L-serine (1-18:1, 2-16:1) [Golgi membrane]. phosphatidyl-L-serine (1-18:1, 2-16:1) transport, ER membrane-Golgi membrane, encoded by NEO1 or DNF3.
- phosphatidyl-L-serine (1-16:0, 2-18:1) [endoplasmic reticulum membrane] <-> phosphatidyl-L-serine (1-16:0, 2-18:1) [Golgi membrane]. phosphatidyl-L-serine (1-16:0, 2-18:1) transport, ER membrane-Golgi membrane, encoded by NEO1 or DNF3.
- phosphatidyl-L-serine (1-16:1, 2-18:1) [endoplasmic reticulum membrane] <-> phosphatidyl-L-serine (1-16:1, 2-18:1) [Golgi membrane]. phosphatidyl-L-serine (1-16:1, 2-18:1) transport, ER membrane-Golgi membrane, encoded by NEO1 or DNF3.
- phosphatidyl-L-serine (1-18:0, 2-18:1) [endoplasmic reticulum membrane] <-> phosphatidyl-L-serine (1-18:0, 2-18:1) [Golgi membrane]. phosphatidyl-L-serine (1-18:0, 2-18:1) transport, ER membrane-Golgi membrane, encoded by NEO1 or DNF3.
- phosphatidyl-L-serine (1-18:1, 2-18:1) [endoplasmic reticulum membrane] <-> phosphatidyl-L-serine (1-18:1, 2-18:1) [Golgi membrane]. phosphatidyl-L-serine (1-18:1, 2-18:1) transport, ER membrane-Golgi membrane, encoded by NEO1 or DNF3.
- H2O [endoplasmic reticulum membrane] + ATP [endoplasmic reticulum membrane] + phospholipid [endoplasmic reticulum membrane] -> H+ [endoplasmic reticulum membrane] + phosphate [endoplasmic reticulum membrane] + phospholipid [Golgi membrane] + ADP [endoplasmic reticulum membrane]. Probable phospholipid-transporting ATPase DNF3 (EC 3.6.3.1) (Aminophospholipid translocase) (APT) (Phospholipid translocase) (PLT), encoded by DNF3. added after new annotation (PR #142)